MegaModel for ASV00008 from 14 GCFs (ModelSEED/ProjectNotebooks): Terpenoid backbone biosynthesis
Organism: an organism or community that the file does not name
3 reactions and 1 gene.
The model file names no subsystems; reactions are grouped by the subsystem or pathway that their identifiers have in BiGG, VMH, KEGG or MetaCyc, so a group may be only a fragment of its pathway.

1. geranylgeranyltranstransferase, EC 2.5.1.81
   2-trans,6-trans,10-trans-geranylgeranyl diphosphate(3-) + Isopentenyl diphosphate => all-trans-Pentaprenyl diphosphate + Diphosphate  (cytosol)
   Genes: HMPREF5175_RS05925
   MetaNetX MNXR71442

2. trans-pentaprenyltranstransferase, EC 2.5.1.90
   Isopentenyl diphosphate + all-trans-Pentaprenyl diphosphate => all-trans-Hexaprenyl diphosphate + Diphosphate  (cytosol)
   Genes: HMPREF5175_RS05925
   MetaNetX MNXR74519

3. all-trans-Heptaprenyltransferase, EC 2.5.1.90
   all-trans-Heptaprenyl diphosphate + Isopentenyl diphosphate => all-trans-Octaprenyl diphosphate + Diphosphate  (cytosol)
   MetaNetX MNXR74518